Methylglyoxal Metabolism in Prevotella dentalis DSM 3688
Subsystem of EMBL GEMs Prevotella dentalis DSM 3688, a genome-scale metabolic model of Prevotella dentalis DSM 3688. It holds 4 reactions and 4 genes.
The model file names no subsystems; reactions are grouped by the subsystem or pathway that their identifiers have in BiGG, VMH, KEGG or MetaCyc, so a group may be only a fragment of its pathway.

reaction | equation | compartment | EC | gene rule | PMID
GLYOX: Hydroxyacylglutathione hydrolase | H2O + (R)-S-Lactoylglutathione -> Reduced glutathione + H+ + D-Lactate | cytosol | 3.1.2.6 | WP_005843358.1 | -
LCARR: Lacaldehyde reductase (R-propane-1,2-diol forming) | H+ + D-Lactaldehyde + NADH <-> (R)-Propane-1,2-diol + NAD+ | cytosol | 1.1.1.77 | - | -
MGSA: Methylglyoxal synthase | Dihydroxyacetone phosphate -> Methylglyoxal + Phosphate | cytosol | 4.2.3.3 | WP_015298454.1 (can also be spontaneous) | -
ALR2: Aldose reductase (methylglyoxal) | H+ + Methylglyoxal + NADPH -> Acetol + NADP+ | cytosol | 1.1.1.- | WP_015298594.1 or WP_015310482.1 | -